One subsystem of Clostridioides difficile 630_GCF_000009205.2.seed (wupeng1998/PEAR), a genome-scale metabolic model of Clostridioides difficile 630: 12 reactions and 11 genes.
The model file names no subsystems; reactions are grouped by the subsystem or pathway that their identifiers have in BiGG, VMH, KEGG or MetaCyc, so a group may be only a fragment of its pathway.

reaction | equation | compartment | EC | gene rule | PMID
2-amino-4-hydroxy-6-(D-erythro-1,2,3-trihydroxypropyl)-7,8-dihydropteridine glycolaldehyde-lyase | Dihydroneopterin ⇌ Glycolaldehyde + 6-hydroxymethyl dihydropterin | cytosol | 4.1.2.25 | WP_011861219.1 | -
ATP:2-amino-4-hydroxy-6-hydroxymethyl-7,8-dihydropteridine 6'-pyrophosphotransferase | ATP + 6-hydroxymethyl dihydropterin → AMP + H+ + 2-Amino-4-hydroxy-6-hydroxymethyl-7-8-dihydropteridinediphosphate | cytosol | 2.7.6.3 | folK | -
2-amino-4-hydroxy-6-hydroxymethyl-7,8-dihydropteridine-diphosphate:4-aminobenzoate 2-amino-4-hydroxydihydropteridine-6-methenyltransferase | ABEE + 2-Amino-4-hydroxy-6-hydroxymethyl-7-8-dihydropteridinediphosphate → PPi + H+ + Dihydropteroate | cytosol | 2.5.1.15 | folK or folP | -
2-amino-4-hydroxy-6-hydroxymethyl-7,8-dihydropteridine:4-aminobenzoate 2-amino-4-hydroxydihydropteridine-6-methenyltransferase | ABEE + 6-hydroxymethyl dihydropterin ⇌ H2O + Dihydropteroate | cytosol | 2.5.1.15 | folK or folP | -
7,8-dihydropteroate:L-glutamate ligase (ADP-forming) | ATP + L-Glutamate + Dihydropteroate → ADP + Phosphate + H+ + Dihydrofolate | cytosol | 6.3.2.12, 6.3.2.17 | WP_009903674.1 and WP_009903674.1 | -
chorismate:L-glutamine aminotransferase | L-Glutamine + Chorismate ⇌ L-Glutamate + ADC | cytosol | 2.6.1.85 | WP_021359151.1 or WP_011861216.1 | -
Tetrahydrofolate:L-glutamate gamma-ligase (ADP-forming) | ATP + L-Glutamate + Tetrahydrofolate → ADP + Phosphate + H+ + THF-L-glutamate | cytosol | 6.3.2.17 | WP_009903674.1 | -
4-amino-4-deoxychorismate pyruvate-lyase | ADC → Pyruvate + H+ + ABEE | cytosol | 4.1.3.38 | WP_003438634.1 | -
GTP 8,9-hydrolase | H2O + GTP → Formamidopyrimidine nucleoside triphosphate | cytosol | 3.5.4.16 | folE | -
formamidopyrimidine nucleoside triphosphate amidohydrolase | H2O + Formamidopyrimidine nucleoside triphosphate ⇌ Formate + H+ + 2,5-Diaminopyrimidine nucleoside triphosphate | cytosol | 3.5.4.16 | folE | -
2,5-Diaminopyrimidine nucleoside triphosphate mutase | 2,5-Diaminopyrimidine nucleoside triphosphate ⇌ 2,5-Diamino-6-(5'-triphosphoryl-3',4'-trihydroxy-2'-oxopentyl)- amino-4-oxopyrimidine | cytosol | 3.5.4.16 | WP_003430327.1 or folE | -
2-Amino-4-hydroxy-6-(erythro-1,2,3-trihydroxypropyl) dihydropteridine triphosphate hydrolase | 2,5-Diamino-6-(5'-triphosphoryl-3',4'-trihydroxy-2'-oxopentyl)- amino-4-oxopyrimidine → H2O + 7,8-Dihydroneopterin 3'-triphosphate | cytosol | 3.5.4.16 | WP_011860910.1 or WP_003438644.1 or folE | -

Subsystem: Folate biosynthesis